One subsystem of Ectocarpus_Saccharina_orthofinder (natJimenez/eukaryo_methods), a genome-scale metabolic model of an organism or community that the file does not name: 4 reactions and 13 genes.

1. 3-hydroxystearoyl-dehydratase
   (3R)-3-hydroxy-stearoyl-CoA → H2O + trans-octadec-2-enoyl-CoA  (cytosol)
   Genes: CBJ30679.1

2. long-chain fatty acid-CoA ligase
   palmitate + ATP + coenzyme A → diphosphate + palmitoyl-CoA + AMP  (cytosol)
   Genes: (CBN78354.1) or (CBJ27350.1) or (CBJ33606.1) or (CBJ33608.1) or (CBJ27533.1) or (CBJ32561.1)

3. 3-oxo-stearoyl-CoA synthase
   malonyl-CoA + palmitoyl-CoA + H+ → 3-oxo-stearoyl-CoA + coenzyme A + CO2  (cytosol)
   Genes: (CBJ26764.1) or (CBN73964.1) or (CBN74023.1) or (CBJ26568.1)

4. palmitoyl-CoA hydrolase
   stearoyl-CoA + H2O → H+ + stearate + coenzyme A  (cytosol)
   Genes: (CBJ27056.1) or (CBN74729.1)

Genes: CBJ26764.1, CBN73964.1, CBN74023.1, CBJ26568.1, CBJ30679.1, CBN78354.1, CBJ27350.1, CBJ33606.1, CBJ33608.1, CBJ27533.1, CBJ32561.1, CBJ27056.1, CBN74729.1

Subsystem: stearate biosynthesis I (animals and fungi)